AGORA2 Streptococcus mutans N34: Pyrimidine synthesis
Organism: Streptococcus mutans N34
22 reactions and 16 genes.

- 2 ATP + L-glutamine + H2O + Bicarbonate => 2 ADP + Carbamoyl phosphate + L-glutamate + 2 H+ + phosphate in the cytosol. Carbamoyl-Phosphate Synthase (Glutamine-Hydrolysing) (EC 6.3.5.5), encoded by 857131.3.1424_1.peg or 857131.3.1425_4.peg.
- L-aspartate + Carbamoyl phosphate => N-Carbamoyl-L-aspartate + H+ + phosphate in the cytosol. aspartate carbamoyltransferase (EC 2.1.3.2), encoded by 857131.3.1426_5.peg.
- (S)-dihydroorotate + H2O <=> N-Carbamoyl-L-aspartate + H+ in the cytosol. Dihydroorotase (EC 3.5.2.3), encoded by 857131.3.293_6.peg.
- ATP + L-glutamine + H2O + UTP => ADP + CTP + L-glutamate + 2 H+ + phosphate in the cytosol. CTP Synthase (Glutamine) (EC 6.3.4.2), encoded by 857131.3.36_19.peg.
- (S)-dihydroorotate + Fumarate => Orotate + Succinate in the cytosol. Fumarate dependent DHORD (EC 1.3.98.1), encoded by 857131.3.1523_9.peg.
- Orotate + 5-Phospho-alpha-D-ribose 1-diphosphate => Orotidine 5-phosphate + Diphosphate in the cytosol. Orotidine-5-phosphate pyrophosphate phosphoribosyltransferase (EC 2.4.2.10), encoded by 857131.3.170_13.peg.
- H+ + Orotidine 5-phosphate => CO2 + UMP in the cytosol. Orotidine-5-Phosphate Decarboxylase (EC 4.1.1.23), encoded by 857131.3.171_14.peg.
- ATP + Uridine => ADP + H+ + UMP in the cytosol. Uridine Kinase (ATP:Uridine) (EC 2.7.1.213, 2.7.1.48), encoded by SMU66_RS04975 or WP_002262709.1.
- Cytidine + dCTP => CMP + dCDP + H+ in the cytosol. cytidine kinase (dCTP:Cytidine) (EC 2.7.1.48), encoded by SMU66_RS04975.
- Cytidine + dUTP => CMP + dUDP + H+ in the cytosol. cytidine kinase (dUTP:Cytidine) (EC 2.7.1.48), encoded by SMU66_RS04975.
- Cytidine + dATP => CMP + dADP + H+ in the cytosol. cytidine kinase (dATP:Cytidine) (EC 2.7.1.48), encoded by SMU66_RS04975.
- Cytidine + dGTP => CMP + dGDP + H+ in the cytosol. cytidine kinase (dGTP:Cytidine) (EC 2.7.1.48), encoded by SMU66_RS04975.
- Cytidine + dTTP => CMP + dTDP + H+ in the cytosol. cytidine kinase (dTTP:Cytidine) (EC 2.7.1.48), encoded by SMU66_RS04975.
- GTP + Uridine => GDP + H+ + UMP in the cytosol. uridine kinase (GTP:Uridine) (EC 2.7.1.48), encoded by SMU66_RS04975 or WP_002262709.1.
- ITP(3-) + Uridine => H+ + IDP(3-) + UMP in the cytosol. uridine kinase (ITP:Uridine) (EC 2.7.1.48), encoded by SMU66_RS04975 or WP_002262709.1.
- Uridine + UTP => H+ + UDP + UMP in the cytosol. uridine kinase (UTP:Uridine) (EC 2.7.1.48), encoded by SMU66_RS04975.
- dCTP + Uridine => dCDP + H+ + UMP in the cytosol. uridine kinase (dCTP:Uridine) (EC 2.7.1.48), encoded by SMU66_RS04975.
- dUTP + Uridine => dUDP + H+ + UMP in the cytosol. uridine kinase (dUTP:Uridine) (EC 2.7.1.48), encoded by SMU66_RS04975.
- dATP + Uridine => dADP + H+ + UMP in the cytosol. uridine kinase (dATP:Uridine) (EC 2.7.1.48), encoded by SMU66_RS04975.
- dGTP + Uridine => dGDP + H+ + UMP in the cytosol. uridine kinase (dGTP:Uridine) (EC 2.7.1.48), encoded by SMU66_RS04975.
- dTTP + Uridine => dTDP + H+ + UMP in the cytosol. uridine kinase (dTTP:Uridine) (EC 2.7.1.48), encoded by SMU66_RS04975.
- alpha-D-Ribose 5-phosphate + uracil <=> H2O + Pseudouridine 5-phosphate in the cytosol. yUMP synthetase (EC 4.2.1.70), encoded by (SMU66_RS07205 and SMU66_RS02160) or (SMU66_RS00990 and (SMU66_RS02650 or I6L88_RS01220 [WP_002265736.1]) and unknown genes and SMU66_RS02375).